Pyruvate metabolism in Falsihalocynthiibacter arcticus
Subsystem of KBase model GCF_000812665.2, a genome-scale metabolic model of Falsihalocynthiibacter arcticus. It holds 7 reactions and 8 genes.
The model file names no subsystems; reactions are grouped by the subsystem or pathway that their identifiers have in BiGG, VMH, KEGG or MetaCyc, so a group may be only a fragment of its pathway.

reaction | equation | compartment | EC | gene rule | PMID
(S)-lactaldehyde:NAD+ oxidoreductase | H2O + NAD + L-Lactaldehyde ⇌ NADH + 2 H+ + L-Lactate | cytosol | 1.2.1.-, 1.2.1.21, 1.2.1.22 | RC74_RS01745 | -
(S)-Lactate:ferricytochrome-c 2-oxidoreductase | 2 Cytochrome c3+ + L-Lactate ⇌ Pyruvate + 2 H+ + 2 Cytochrome c2+ | cytosol | 1.1.2.3 | RC74_RS03175 | -
ATP:pyruvate,phosphate phosphotransferase | ATP + Phosphate + Pyruvate ⇌ PPi + AMP + Phosphoenolpyruvate + 2 H+ | cytosol | 2.7.9.1 | RC74_RS00225 | -
(R)-S-Lactoylglutathione hydrolase | H2O + (R)-S-Lactoylglutathione → GSH + H+ + D-Lactate | cytosol | 3.1.2.6 | RC74_RS01240 | -
(R)-S-Lactoylglutathione methylglyoxal-lyase (isomerizing) | (R)-S-Lactoylglutathione ⇌ GSH + 2-Oxopropanal | cytosol | 4.4.1.5 | RC74_RS00575 | -
acetyl-CoA:glyoxylate C-acetyltransferase (thioester-hydrolysing, carboxymethyl-forming) | H2O + Acetyl-CoA + Glyoxalate → CoA + H+ + L-Malate | cytosol | 2.3.3.9, 4.1.3.2 | RC74_RS20090 | -
(S)-Malate:NADP+ oxidoreductase(oxaloacetate-decarboxylating) | NADP + L-Malate → NADPH + CO2 + Pyruvate | cytosol | 1.1.1.40 | RC74_RS02175 and RC74_RS05930 | -